Burkholderia.gladioli_11_model (LanCong07/maize): Valine, leucine and isoleucine degradation
Organism: Burkholderia gladioli
4 reactions.
The model file names no subsystems; reactions are grouped by the subsystem or pathway that their identifiers have in BiGG, VMH, KEGG or MetaCyc, so a group may be only a fragment of its pathway.

- Trans-2-Methylbut-2-enoyl-CoA + H2O -> (S)-3-Hydroxy-2-methylbutyryl-CoA in the cytosol. 2 Methylprop 2 enoyl CoA  2 Methylbut 2 enoyl CoA (EC 4.2.1.17), no gene assigned.
- (S)-3-Hydroxy-2-methylbutyryl-CoA + Nicotinamide adenine dinucleotide <-> 2-Methyl-3-acetoacetyl-CoA + H+ + Nicotinamide adenine dinucleotide - reduced in the cytosol. 3 hydroxyacyl CoA dehydrogenase  2 Methylacetoacetyl CoA (EC 1.1.1.178, 1.1.1.35), no gene assigned.
- 2-Methyl-3-acetoacetyl-CoA + Coenzyme A -> Acetyl-CoA + Propanoyl-CoA in the cytosol. 2-Methylacetyl-CoA thiolase (EC 2.3.1.16, 2.3.1.9), no gene assigned.
- 4-Methyl-2-oxopentanoate + Coenzyme A + Nicotinamide adenine dinucleotide <-> CO2 + Isovaleryl-CoA + Nicotinamide adenine dinucleotide - reduced in the cytosol. 2-oxoisovalerate dehydrogenase (acylating; 4-methyl-2-oxopentaoate) (EC 1.2.1.25), no gene assigned.